Pathway: Metabolic pathways - Stenotrophomonas forensis (part 2 of 5)
KEGG pathway sfoe01100
Organism: Stenotrophomonas forensis (Prokaryotes > Bacteria > other Gammaproteobacteria > Stenotrophomonas)
Derived from the reference map by orthology, which does not show that the pathway is active here.
Only part of this genome's gene assignments is listed here.

## Pentose phosphate pathway, oxidative phase, glucose-6P => ribulose-5P (module M00006, complete in this genome)
2. D-Glucono-1,5-lactone 6-phosphate <=> 6-Phospho-D-gluconate. D-Glucono-1,5-lactone 6-phosphate + H2O <=> 6-Phospho-D-gluconate (R02035, EC 3.1.1.31). Catalysed by 6-phosphogluconolactonase: pgl (K5L94_09270).
3. 6-Phospho-D-gluconate <=> D-Ribulose 5-phosphate. 6-Phospho-D-gluconate + NADP+ <=> D-Ribulose 5-phosphate + CO2 + NADPH + H+ (R01528, EC 1.1.1.44). Catalysed by 6-phosphogluconate dehydrogenase: gnd (K5L94_18985). Alternatively: 6-Phospho-D-gluconate + NAD+ <=> D-Ribulose 5-phosphate + CO2 + NADH + H+ (R10221, EC 1.1.1.343). Catalysed by 6-phosphogluconate dehydrogenase: gnd.

## Biotin biosynthesis, pimeloyl-ACP/CoA => biotin (module M00123, complete in this genome)
1. Pimeloyl-[acyl-carrier protein] <=> 8-Amino-7-oxononanoate. Pimeloyl-[acyl-carrier protein] + L-Alanine <=> 8-Amino-7-oxononanoate + Acyl-carrier protein + CO2 (R10124, EC 2.3.1.47). Catalysed by 8-amino-7-oxononanoate synthase: bioF (K5L94_20965).
2. New starting compound: Pimeloyl-CoA <=> 8-Amino-7-oxononanoate. Pimeloyl-CoA + L-Alanine <=> 8-Amino-7-oxononanoate + CoA + CO2 (R03210, EC 2.3.1.47). Catalysed by 8-amino-7-oxononanoate synthase: bioF.
3. 8-Amino-7-oxononanoate <=> 7,8-Diaminononanoate. S-Adenosyl-L-methionine + 8-Amino-7-oxononanoate <=> S-Adenosyl-4-methylthio-2-oxobutanoate + 7,8-Diaminononanoate (R03231, EC 2.6.1.62). Catalysed by adenosylmethionine---8-amino-7-oxononanoate aminotransferase: bioA (K5L94_17095).
4. 7,8-Diaminononanoate <=> Dethiobiotin. ATP + 7,8-Diaminononanoate + CO2 <=> ADP + Orthophosphate + Dethiobiotin (R03182, EC 6.3.3.3). Catalysed by dethiobiotin synthetase: bioD (K5L94_02335).
5. Dethiobiotin <=> Biotin. Dethiobiotin + Sulfur donor + 2 S-Adenosyl-L-methionine + 2 e- + 2 H+ <=> Biotin + 2 L-Methionine + 2 5'-Deoxyadenosine (R01078, EC 2.8.1.6). Catalysed by biotin synthase: bioB (K5L94_20960).

## Pyrimidine deoxyribonucleotide biosynthesis, UDP => dTTP (module M00938, complete in this genome)
1. UDP <=> dUDP. Reaction R02018.
2. dUDP <=> dUTP. ATP + dUDP <=> ADP + dUTP (R02331, EC 2.7.4.6). Catalysed by nucleoside-diphosphate kinase: ndk.
3. dUTP <=> dUMP. dUTP + H2O <=> dUMP + Diphosphate (R02100, EC 3.6.1.23). Catalysed by dUTP diphosphatase: dut (K5L94_01460).
4. dUMP <=> dTMP. dUMP + 5,10-Methylenetetrahydrofolate <=> Dihydrofolate + dTMP (R02101, EC 2.1.1.45). Catalysed by thymidylate synthase: K5L94_03485.
5. dTMP <=> dTDP. ATP + dTMP <=> ADP + dTDP (R02094, EC 2.7.4.9). Catalysed by dTMP kinase: tmk (K5L94_04665).
6. dTDP <=> dTTP. ATP + dTDP <=> ADP + dTTP (R02093, EC 2.7.4.6). Catalysed by nucleoside-diphosphate kinase: ndk.

## Tryptophan biosynthesis, chorismate => tryptophan (module M00023, complete in this genome)
1. Chorismate <=> Anthranilate. Chorismate + Ammonia <=> Anthranilate + Pyruvate + H2O (R00985, EC 4.1.3.27). Catalysed by anthranilate synthase component I: trpE (K5L94_20395). Alternatively: Chorismate + L-Glutamine <=> Anthranilate + Pyruvate + L-Glutamate (R00986, EC 4.1.3.27). Catalysed by anthranilate synthase component I: trpE.
2. Anthranilate <=> N-(5-Phospho-D-ribosyl)anthranilate. Reaction R01073.
3. N-(5-Phospho-D-ribosyl)anthranilate <=> 1-(2-Carboxyphenylamino)-1-deoxy-D-ribulose 5-phosphate. Reaction R03509.
4. 1-(2-Carboxyphenylamino)-1-deoxy-D-ribulose 5-phosphate <=> Indoleglycerol phosphate. 1-(2-Carboxyphenylamino)-1-deoxy-D-ribulose 5-phosphate <=> Indoleglycerol phosphate + CO2 + H2O (R03508, EC 4.1.1.48). Catalysed by indole-3-glycerol phosphate synthase: trpC (K5L94_20375).
5. Indoleglycerol phosphate <=> L-Tryptophan. L-Serine + Indoleglycerol phosphate <=> L-Tryptophan + D-Glyceraldehyde 3-phosphate + H2O (R02722, EC 4.2.1.20). Catalysed by tryptophan synthase alpha chain: trpA (K5L94_15900).

## Histidine degradation, histidine => N-formiminoglutamate => glutamate (module M00045, complete in this genome)
1. L-Histidine <=> Urocanate. L-Histidine <=> Urocanate + Ammonia (R01168, EC 4.3.1.3). Catalysed by histidine ammonia-lyase: hutH (K5L94_14335).
2. Urocanate <=> 4-Imidazolone-5-propanoate. Reaction R02914.
3. 4-Imidazolone-5-propanoate <=> N-Formimino-L-glutamate. 4-Imidazolone-5-propanoate + H2O <=> N-Formimino-L-glutamate (R02288, EC 3.5.2.7). Catalysed by imidazolonepropionase: hutI (K5L94_14330).
4. N-Formimino-L-glutamate <=> N-Formyl-L-glutamate. N-Formimino-L-glutamate + H2O <=> N-Formyl-L-glutamate + Ammonia (R02286, EC 3.5.3.13). Catalysed by formimidoylglutamate deiminase: K5L94_14325.
5. N-Formyl-L-glutamate <=> L-Glutamate. N-Formyl-L-glutamate + H2O <=> Formate + L-Glutamate (R00525, EC 3.5.1.68). Catalysed by N-formylglutamate deformylase: hutG (K5L94_14340).

## Citrate cycle, second carbon oxidation, 2-oxoglutarate => oxaloacetate (module M00011, complete in this genome)
1. 2-Oxoglutarate + Enzyme N6-(lipoyl)lysine => [Dihydrolipoyllysine-residue succinyltransferase] S-succinyldihydrolipoyllysine. Reaction R00621 then R03316 or R01700.
2. [Dihydrolipoyllysine-residue succinyltransferase] S-succinyldihydrolipoyllysine => Succinyl-CoA + Enzyme N6-(dihydrolipoyl)lysine. Succinyl-CoA + Enzyme N6-(dihydrolipoyl)lysine <=> CoA + [Dihydrolipoyllysine-residue succinyltransferase] S-succinyldihydrolipoyllysine (R02570, EC 2.3.1.61). Catalysed by 2-oxoglutarate dehydrogenase E2 component (dihydrolipoamide succinyltransferase): sucB (K5L94_14790).
3. Enzyme N6-(dihydrolipoyl)lysine <=> Enzyme N6-(lipoyl)lysine. Reaction R07618.
4. Succinyl-CoA <=> Succinate. ATP + Succinate + CoA <=> ADP + Orthophosphate + Succinyl-CoA (R00405, EC 6.2.1.5). Catalysed by succinyl-CoA synthetase alpha subunit: sucD (K5L94_17550); succinyl-CoA synthetase beta subunit: sucC (K5L94_17555). Alternatively: Succinyl-CoA + Acetate <=> Acetyl-CoA + Succinate (R10343, EC 2.8.3.18). Catalysed by succinyl-CoA:acetate CoA-transferase: K5L94_01840.
5. Succinate <=> Fumarate. Reaction R02164 (sdhA, sdhC, sdhD), as in step 6 of module M00982.
6. Fumarate <=> (S)-Malate. Reaction R01082.
7. (S)-Malate <=> Oxaloacetate. Reaction R00361 (mqo), as in step 8 of module M00982.

## Pentose phosphate pathway, non-oxidative phase, fructose-6P => ribose-5P (module M00007, complete in this genome)
1. D-Fructose 6-phosphate + D-Glyceraldehyde 3-phosphate <=> D-Erythrose 4-phosphate + D-Xylulose 5-phosphate (R01067, EC 2.2.1.1). Catalysed by transketolase: tkt (K5L94_17900).
2. D-Erythrose 4-phosphate + D-Fructose 6-phosphate <=> Sedoheptulose 7-phosphate + D-Glyceraldehyde 3-phosphate. Reaction R08575.
3. Sedoheptulose 7-phosphate + D-Glyceraldehyde 3-phosphate <=> D-Ribose 5-phosphate + D-Xylulose 5-phosphate (R01641, EC 2.2.1.1). Catalysed by transketolase: tkt.
4. D-Xylulose 5-phosphate <=> D-Ribulose 5-phosphate. D-Ribulose 5-phosphate <=> D-Xylulose 5-phosphate (R01529, EC 5.1.3.1). Catalysed by ribulose-phosphate 3-epimerase: rpe (K5L94_20410).
5. D-Ribulose 5-phosphate <=> D-Ribose 5-phosphate. D-Ribose 5-phosphate <=> D-Ribulose 5-phosphate (R01056, EC 5.3.1.6). Catalysed by ribose 5-phosphate isomerase A: rpiA (K5L94_18165).

## Entner-Doudoroff pathway, glucose-6P => glyceraldehyde-3P + pyruvate (module M00008, complete in this genome)
1. beta-D-Glucose 6-phosphate <=> D-Glucono-1,5-lactone 6-phosphate. Reaction R02736 (zwf), as in step 1 of module M00006.
2. D-Glucono-1,5-lactone 6-phosphate <=> 6-Phospho-D-gluconate. Reaction R02035 (pgl), as in step 2 of module M00006.
3. 6-Phospho-D-gluconate <=> 2-Dehydro-3-deoxy-6-phospho-D-gluconate. 6-Phospho-D-gluconate <=> 2-Dehydro-3-deoxy-6-phospho-D-gluconate + H2O (R02036, EC 4.2.1.12). Catalysed by phosphogluconate dehydratase: edd (K5L94_09265).
4. 2-Dehydro-3-deoxy-6-phospho-D-gluconate <=> D-Glyceraldehyde 3-phosphate + Pyruvate (R05605, EC 4.1.2.14). Catalysed by 2-dehydro-3-deoxyphosphogluconate aldolase / (4S)-4-hydroxy-2-oxoglutarate aldolase: eda (K5L94_00130), eda (K5L94_09260).

## dTDP-L-Rha biosynthesis, Glc-1P => dTDP-L-Rha (module M00793, complete in this genome)
1. D-Glucose 1-phosphate <=> dTDP-glucose. dTTP + D-Glucose 1-phosphate <=> Diphosphate + dTDP-glucose (R02328, EC 2.7.7.24). Catalysed by glucose-1-phosphate thymidylyltransferase: rfbA (K5L94_02590).
2. dTDP-glucose <=> dTDP-4-oxo-6-deoxy-D-glucose. dTDP-glucose <=> dTDP-4-oxo-6-deoxy-D-glucose + H2O (R06513, EC 4.2.1.46). Catalysed by dTDP-glucose 4,6-dehydratase: rfbB (K5L94_02585).
3. dTDP-4-oxo-6-deoxy-D-glucose <=> dTDP-4-dehydro-beta-L-rhamnose (R06514, EC 5.1.3.13). Catalysed by dTDP-4-dehydrorhamnose 3,5-epimerase: rfbC (K5L94_02595).
4. dTDP-4-dehydro-beta-L-rhamnose <=> dTDP-L-rhamnose. dTDP-L-rhamnose + NADP+ <=> dTDP-4-dehydro-beta-L-rhamnose + NADPH + H+ (R02777, EC 1.1.1.133). Catalysed by dTDP-4-dehydrorhamnose reductase: rfbD (K5L94_02600).

## Lipoic acid biosynthesis, plants and bacteria, octanoyl-ACP => dihydrolipoyl-E2/H (module M00881, complete in this genome)
1. Octanoyl-[acp] <=> [Lipoyl-carrier protein E2]-N6-octanoyl-L-lysine. Octanoyl-[acp] + Lipoyl-carrier protein E2 <=> [Lipoyl-carrier protein E2]-N6-octanoyl-L-lysine + Acyl-carrier protein (R12427, EC 2.3.1.181). Catalysed by lipoyl(octanoyl) transferase: lipB (K5L94_19010).
2. [Lipoyl-carrier protein E2]-N6-octanoyl-L-lysine <=> Enzyme N6-(dihydrolipoyl)lysine. [Lipoyl-carrier protein E2]-N6-octanoyl-L-lysine + [Fe-S] cluster scaffold protein carrying a [4Fe-4S]2+ cluster + 2 S-Adenosyl-L-methionine + 2 Reduced [2Fe-2S] ferredoxin + 8 H+ <=> Enzyme N6-(dihydrolipoyl)lysine + [Fe-S] cluster scaffold protein + 2 Hydrogen sulfide + 4 Fe2+ + 2 L-Methionine + 2 5'-Deoxyadenosine + 2 Oxidized [2Fe-2S] ferredoxin (R12423, EC 2.8.1.8). Catalysed by lipoyl synthase: lipA (K5L94_19005).
3. From the substrate of step 1: Octanoyl-[acp] <=> [Glycine cleavage system H]-N6-octanoyl-L-lysine. Octanoyl-[acp] + Glycine cleavage system H <=> [Glycine cleavage system H]-N6-octanoyl-L-lysine + Acyl-carrier protein (R12428, EC 2.3.1.181). Catalysed by lipoyl(octanoyl) transferase: lipB.
4. [Glycine cleavage system H]-N6-octanoyl-L-lysine <=> Dihydrolipoylprotein. [Glycine cleavage system H]-N6-octanoyl-L-lysine + [Fe-S] cluster scaffold protein carrying a [4Fe-4S]2+ cluster + 2 S-Adenosyl-L-methionine + 2 Reduced [2Fe-2S] ferredoxin + 8 H+ <=> Dihydrolipoylprotein + [Fe-S] cluster scaffold protein + 2 Hydrogen sulfide + 4 Fe2+ + 2 L-Methionine + 2 5'-Deoxyadenosine + 2 Oxidized [2Fe-2S] ferredoxin (R12424, EC 2.8.1.8). Catalysed by lipoyl synthase: lipA.

## Adenine ribonucleotide biosynthesis, IMP => ADP,ATP (module M00049, complete in this genome)
1. IMP <=> N6-(1,2-Dicarboxyethyl)-AMP. GTP + IMP + L-Aspartate <=> GDP + Orthophosphate + N6-(1,2-Dicarboxyethyl)-AMP (R01135, EC 6.3.4.4). Catalysed by adenylosuccinate synthase: K5L94_16770.
2. N6-(1,2-Dicarboxyethyl)-AMP <=> AMP. N6-(1,2-Dicarboxyethyl)-AMP <=> Fumarate + AMP (R01083, EC 4.3.2.2). Catalysed by adenylosuccinate lyase: purB.
3. AMP => ADP. Reaction R00127 or R00333.
4. ADP <=> ATP. ATP + NDP <=> ADP + Nucleoside triphosphate (R00331, EC 2.7.4.6). Catalysed by nucleoside-diphosphate kinase: ndk.

## CMP-KDO biosynthesis, ribulose-5P => CMP-KDO (module M00063, complete in this genome)
1. D-Ribulose 5-phosphate <=> D-Arabinose 5-phosphate. Reaction R01530.
2. D-Arabinose 5-phosphate <=> 3-Deoxy-D-manno-octulosonate 8-phosphate. 3-Deoxy-D-manno-octulosonate 8-phosphate + Orthophosphate <=> Phosphoenolpyruvate + D-Arabinose 5-phosphate + H2O (R03254, EC 2.5.1.55). Catalysed by 2-dehydro-3-deoxyphosphooctonate aldolase (KDO 8-P synthase): kdsA (K5L94_08855).
3. 3-Deoxy-D-manno-octulosonate 8-phosphate <=> 3-Deoxy-D-manno-octulosonate. 3-Deoxy-D-manno-octulosonate 8-phosphate + H2O <=> 3-Deoxy-D-manno-octulosonate + Orthophosphate (R03350, EC 3.1.3.45). Catalysed by 3-deoxy-D-manno-octulosonate 8-phosphate phosphatase (KDO 8-P phosphatase): K5L94_05075.
4. 3-Deoxy-D-manno-octulosonate <=> CMP-3-deoxy-D-manno-octulosonate. CTP + 3-Deoxy-D-manno-octulosonate <=> Diphosphate + CMP-3-deoxy-D-manno-octulosonate (R03351, EC 2.7.7.38). Catalysed by 3-deoxy-manno-octulosonate cytidylyltransferase (CMP-KDO synthetase): kdsB (K5L94_07775).

## Pantothenate biosynthesis, valine/L-aspartate => pantothenate (module M00119, complete in this genome)
1. L-Valine <=> 3-Methyl-2-oxobutanoic acid. Reaction R01214.
2. 3-Methyl-2-oxobutanoic acid <=> 2-Dehydropantoate. 5,10-Methylenetetrahydrofolate + 3-Methyl-2-oxobutanoic acid + H2O <=> Tetrahydrofolate + 2-Dehydropantoate (R01226, EC 2.1.2.11). Catalysed by 3-methyl-2-oxobutanoate hydroxymethyltransferase: panB (K5L94_09200).
3. 2-Dehydropantoate <=> (R)-Pantoate. (R)-Pantoate + NADP+ <=> 2-Dehydropantoate + NADPH + H+ (R02472, EC 1.1.1.169). Catalysed by 2-dehydropantoate 2-reductase: panE (K5L94_21240).
4. New starting compound: L-Aspartate <=> beta-Alanine. Reaction R00489.
5. (R)-Pantoate + beta-Alanine <=> Pantothenate. ATP + (R)-Pantoate + beta-Alanine <=> AMP + Diphosphate + Pantothenate (R02473, EC 6.3.2.1). Catalysed by pantoate--beta-alanine ligase: panC (K5L94_09205).

## Betaine biosynthesis, choline => betaine (module M00555, complete in this genome)
1. Choline <=> Betaine aldehyde. Choline + Acceptor <=> Betaine aldehyde + Reduced acceptor (R01025, EC 1.1.99.1). Catalysed by choline dehydrogenase: betA (K5L94_10810).
2. Betaine aldehyde <=> Betaine. Betaine aldehyde + NAD+ + H2O <=> Betaine + NADH + 2 H+ (R02565, EC 1.2.1.8). Catalysed by betaine-aldehyde dehydrogenase: betB (K5L94_10815). Alternatively: Betaine aldehyde + NADP+ + H2O <=> Betaine + NADPH + 2 H+ (R02566, EC 1.2.1.8). Catalysed by betaine-aldehyde dehydrogenase: betB.

## Leucine biosynthesis, 2-oxoisovalerate => 2-oxoisocaproate (module M00432, complete in this genome)
1. 3-Methyl-2-oxobutanoic acid + Acetyl-CoA <=> alpha-Isopropylmalate. Reaction R01213.
2. alpha-Isopropylmalate => (2R,3S)-3-Isopropylmalate. alpha-Isopropylmalate <=> 2-Isopropylmaleate + H2O (R03968, EC 4.2.1.33). Catalysed by 3-isopropylmalate/(R)-2-methylmalate dehydratase large subunit: leuC (K5L94_18420); 3-isopropylmalate/(R)-2-methylmalate dehydratase small subunit: leuD (K5L94_18425). Then: (2R,3S)-3-Isopropylmalate <=> 2-Isopropylmaleate + H2O (R04001, EC 4.2.1.33). Catalysed by 3-isopropylmalate/(R)-2-methylmalate dehydratase large subunit: leuC; 3-isopropylmalate/(R)-2-methylmalate dehydratase small subunit: leuD.
3. (2R,3S)-3-Isopropylmalate <=> 4-Methyl-2-oxopentanoate. (2R,3S)-3-Isopropylmalate + NAD+ <=> (2S)-2-Isopropyl-3-oxosuccinate + NADH + H+ (R04426, EC 1.1.1.85). Catalysed by 3-isopropylmalate dehydrogenase: leuB (K5L94_18430). Then: 4-Methyl-2-oxopentanoate + CO2 <=> (2S)-2-Isopropyl-3-oxosuccinate (R01652). Non-enzymatic.

## Phenylalanine biosynthesis, chorismate => phenylpyruvate => phenylalanine (module M00024, complete in this genome)
1. Chorismate <=> Prephenate (R01715, EC 5.4.99.5). Catalysed by chorismate mutase / prephenate dehydratase: pheA (K5L94_14290).
2. Prephenate <=> Phenylpyruvate. Prephenate <=> Phenylpyruvate + H2O + CO2 (R01373, EC 4.2.1.51). Catalysed by chorismate mutase / prephenate dehydratase: pheA.
3. Phenylpyruvate <=> L-Phenylalanine. Reaction R00694.

## Cysteine biosynthesis, homocysteine + serine => cysteine (module M00338, complete in this genome)
1. L-Serine + L-Homocysteine <=> L-Cystathionine. L-Serine + L-Homocysteine <=> L-Cystathionine + H2O (R01290, EC 4.2.1.22). Catalysed by cystathionine beta-synthase: K5L94_02450.
2. L-Cystathionine <=> L-Cysteine. L-Cystathionine + H2O <=> L-Cysteine + Ammonia + 2-Oxobutanoate (R01001, EC 4.4.1.1). Catalysed by cystathionine gamma-lyase: K5L94_02455.

## Proline biosynthesis, glutamate => proline (module M00015, complete in this genome)
1. L-Glutamate <=> L-Glutamyl 5-phosphate. ATP + L-Glutamate <=> ADP + L-Glutamyl 5-phosphate (R00239, EC 2.7.2.11). Catalysed by glutamate 5-kinase: proB (K5L94_15240).
2. L-Glutamyl 5-phosphate <=> L-Glutamate 5-semialdehyde. Reaction R03313.
3. L-Glutamate 5-semialdehyde <=> (S)-1-Pyrroline-5-carboxylate. L-Glutamate 5-semialdehyde <=> (S)-1-Pyrroline-5-carboxylate + H2O (R03314). Non-enzymatic.
4. (S)-1-Pyrroline-5-carboxylate <=> L-Proline. L-Proline + NADP+ <=> (S)-1-Pyrroline-5-carboxylate + NADPH + H+ (R01251, EC 1.5.1.2). Catalysed by pyrroline-5-carboxylate reductase: proC (K5L94_04940).

## UDP-Glc biosynthesis, Glc => UDP-Glc (module M00549, complete in this genome)
1. alpha-D-Glucose <=> alpha-D-Glucose 6-phosphate. Reaction R01786 or R02189.
2. alpha-D-Glucose 6-phosphate <=> D-Glucose 1-phosphate. D-Glucose 1-phosphate <=> alpha-D-Glucose 6-phosphate (R00959, EC 5.4.2.2). Catalysed by phosphomannomutase / phosphoglucomutase: K5L94_02570.
3. D-Glucose 1-phosphate <=> UDP-glucose. UTP + D-Glucose 1-phosphate <=> Diphosphate + UDP-glucose (R00289, EC 2.7.7.9). Catalysed by UTP--glucose-1-phosphate uridylyltransferase: galU (K5L94_09860).

## Proline degradation, proline => glutamate (module M00970, complete in this genome)
1. L-Proline <=> (S)-1-Pyrroline-5-carboxylate. L-Proline + Quinone <=> (S)-1-Pyrroline-5-carboxylate + Hydroquinone (R01253, EC 1.5.5.2). Catalysed by RHH-type transcriptional regulator, proline utilization regulon repressor / proline dehydrogenase / delta 1-pyrroline-5-carboxylate dehydrogenase: putA (K5L94_01630).
2. (S)-1-Pyrroline-5-carboxylate <=> L-Glutamate 5-semialdehyde. L-Glutamate 5-semialdehyde <=> (S)-1-Pyrroline-5-carboxylate + H2O (R03314). Non-enzymatic.
3. L-Glutamate 5-semialdehyde <=> L-Glutamate. L-Glutamate 5-semialdehyde + NADP+ + H2O <=> L-Glutamate + NADPH + H+ (R13148, EC 1.2.1.88). Catalysed by RHH-type transcriptional regulator, proline utilization regulon repressor / proline dehydrogenase / delta 1-pyrroline-5-carboxylate dehydrogenase: putA.

## Tetrahydrofolate biosynthesis, GTP => THF (module M00126, partly present)
1. GTP <=> Formamidopyrimidine nucleoside triphosphate. Reaction R00428 (folE), as in step 1 of module M00988.
2. Formamidopyrimidine nucleoside triphosphate <=> 2,5-Diaminopyrimidine nucleoside triphosphate. Reaction R05046 (folE), as in step 2 of module M00988.
3. 2,5-Diaminopyrimidine nucleoside triphosphate <=> 2,5-Diamino-6-(5'-triphosphoryl-3',4'-trihydroxy-2'-oxopentyl)-amino-4-oxopyrimidine. Reaction R05048 (folE), as in step 3 of module M00988.
4. 2,5-Diamino-6-(5'-triphosphoryl-3',4'-trihydroxy-2'-oxopentyl)-amino-4-oxopyrimidine <=> 7,8-Dihydroneopterin 3'-triphosphate. Reaction R04639 (folE), as in step 4 of module M00988.
5. 7,8-Dihydroneopterin 3'-triphosphate <=> Dihydroneopterin phosphate. Reaction R04638.
6. Dihydroneopterin phosphate <=> 7,8-Dihydroneopterin. Reaction R04621.
  Alternative to steps 5-6: 7,8-Dihydroneopterin 3'-triphosphate <=> 7,8-Dihydroneopterin. 7,8-Dihydroneopterin 3'-triphosphate + 3 H2O <=> 7,8-Dihydroneopterin + 3 Orthophosphate (R04620, EC 3.1.3.1). Catalysed by alkaline phosphatase: K5L94_16145.
7. 7,8-Dihydroneopterin <=> 6-(Hydroxymethyl)-7,8-dihydropterin. 7,8-Dihydroneopterin <=> Glycolaldehyde + 6-(Hydroxymethyl)-7,8-dihydropterin (R03504, EC 4.1.2.25). Catalysed by 7,8-dihydroneopterin aldolase/epimerase/oxygenase: folB (K5L94_01740).
8. 6-(Hydroxymethyl)-7,8-dihydropterin <=> 6-Hydroxymethyl-7,8-dihydropterin diphosphate. ATP + 6-(Hydroxymethyl)-7,8-dihydropterin <=> AMP + 6-Hydroxymethyl-7,8-dihydropterin diphosphate (R03503, EC 2.7.6.3). Catalysed by 2-amino-4-hydroxy-6-hydroxymethyldihydropteridine diphosphokinase: folK (K5L94_09195), folK (K5L94_18950).
9. From the product of step 7: 6-(Hydroxymethyl)-7,8-dihydropterin <=> Dihydropteroate. 6-(Hydroxymethyl)-7,8-dihydropterin + 4-Aminobenzoate <=> Dihydropteroate + H2O (R03066, EC 2.5.1.15). Catalysed by dihydropteroate synthase: folP (K5L94_08950); dihydropteroate synthase type 1: sul1 (K5L94_08050).
10. From the product of step 8: 6-Hydroxymethyl-7,8-dihydropterin diphosphate <=> Dihydropteroate. 6-Hydroxymethyl-7,8-dihydropterin diphosphate + 4-Aminobenzoate <=> Diphosphate + Dihydropteroate (R03067, EC 2.5.1.15). Catalysed by dihydropteroate synthase: folP; dihydropteroate synthase type 1: sul1.
11. Dihydropteroate <=> Dihydrofolate. ATP + Dihydropteroate + L-Glutamate <=> ADP + Orthophosphate + Dihydrofolate (R02237, EC 6.3.2.12, 6.3.2.17). Catalysed by dihydrofolate synthase / folylpolyglutamate synthase: folC (K5L94_04185).
12. Dihydrofolate <=> Tetrahydrofolate. Reaction R00936 or R00939.

## KDO2-lipid A biosynthesis, Raetz pathway, LpxL-LpxM type (module M00060, partly present)
1. UDP-N-acetyl-alpha-D-glucosamine <=> UDP-3-O-(3-hydroxytetradecanoyl)-N-acetylglucosamine. (3R)-3-Hydroxytetradecanoyl-[acyl-carrier protein] + UDP-N-acetyl-alpha-D-glucosamine <=> Acyl-carrier protein + UDP-3-O-(3-hydroxytetradecanoyl)-N-acetylglucosamine (R04567, EC 2.3.1.129). Catalysed by UDP-N-acetylglucosamine acyltransferase: lpxA (K5L94_07000).
2. UDP-3-O-(3-hydroxytetradecanoyl)-N-acetylglucosamine <=> UDP-3-O-(3-hydroxytetradecanoyl)-D-glucosamine. UDP-3-O-(3-hydroxytetradecanoyl)-N-acetylglucosamine + H2O <=> UDP-3-O-(3-hydroxytetradecanoyl)-D-glucosamine + Acetate (R04587, EC 3.5.1.108). Catalysed by UDP-3-O-[3-hydroxymyristoyl] N-acetylglucosamine deacetylase: lpxC (K5L94_03225).
3. UDP-3-O-(3-hydroxytetradecanoyl)-D-glucosamine <=> UDP-2,3-bis(3-hydroxytetradecanoyl)glucosamine. UDP-3-O-(3-hydroxytetradecanoyl)-D-glucosamine + (3R)-3-Hydroxytetradecanoyl-[acyl-carrier protein] <=> UDP-2,3-bis(3-hydroxytetradecanoyl)glucosamine + Acyl-carrier protein (R04550, EC 2.3.1.191). Catalysed by UDP-3-O-[3-hydroxymyristoyl] glucosamine N-acyltransferase: lpxD (K5L94_07010).
4. UDP-2,3-bis(3-hydroxytetradecanoyl)glucosamine <=> Lipid X. UDP-2,3-bis(3-hydroxytetradecanoyl)glucosamine + H2O <=> UMP + Lipid X (R04549, EC 3.6.1.54). Catalysed by UDP-2,3-diacylglucosamine hydrolase: lpxH (K5L94_04220).
5. UDP-2,3-bis(3-hydroxytetradecanoyl)glucosamine + Lipid X <=> Lipid A disaccharide. UDP-2,3-bis(3-hydroxytetradecanoyl)glucosamine + Lipid X <=> UDP + Lipid A disaccharide (R04606, EC 2.4.1.182). Catalysed by lipid-A-disaccharide synthase: lpxB (K5L94_06995).
6. Lipid A disaccharide <=> 2,3,2'3'-Tetrakis(3-hydroxytetradecanoyl)-D-glucosaminyl-1,6-beta-D-glucosamine 1,4'-bisphosphate. ATP + Lipid A disaccharide <=> ADP + 2,3,2'3'-Tetrakis(3-hydroxytetradecanoyl)-D-glucosaminyl-1,6-beta-D-glucosamine 1,4'-bisphosphate (R04657, EC 2.7.1.130). Catalysed by tetraacyldisaccharide 4'-kinase: lpxK (K5L94_07770).
7. 2,3,2'3'-Tetrakis(3-hydroxytetradecanoyl)-D-glucosaminyl-1,6-beta-D-glucosamine 1,4'-bisphosphate <=> 3-Deoxy-D-manno-octulosonyl-lipid IV(A). 2,3,2'3'-Tetrakis(3-hydroxytetradecanoyl)-D-glucosaminyl-1,6-beta-D-glucosamine 1,4'-bisphosphate + CMP-3-deoxy-D-manno-octulosonate <=> 3-Deoxy-D-manno-octulosonyl-lipid IV(A) + CMP (R04658, EC 2.4.99.12). Catalysed by 3-deoxy-D-manno-octulosonic-acid transferase: waaA (K5L94_18480).
8. 3-Deoxy-D-manno-octulosonyl-lipid IV(A) <=> KDO2-lipid IVA. 3-Deoxy-D-manno-octulosonyl-lipid IV(A) + CMP-3-deoxy-D-manno-octulosonate <=> KDO2-lipid IVA + CMP (R05074, EC 2.4.99.13). Catalysed by 3-deoxy-D-manno-octulosonic-acid transferase: waaA.
9. KDO2-lipid IVA <=> Lauroyl-KDO2-lipid IV(A). Reaction R05146.
10. Lauroyl-KDO2-lipid IV(A) <=> KDO2-lipid A. Reaction R05075.

## Pimeloyl-ACP biosynthesis, BioC-BioH pathway, malonyl-ACP => pimeloyl-ACP (module M00572, partly present)
1. Malonyl-[acyl-carrier protein] <=> Malonyl-[acp] methyl ester. S-Adenosyl-L-methionine + Malonyl-[acyl-carrier protein] <=> S-Adenosyl-L-homocysteine + Malonyl-[acp] methyl ester (R09543, EC 2.1.1.197). Catalysed by malonyl-CoA O-methyltransferase: bioC (K5L94_20980).
2. Malonyl-[acp] methyl ester <=> 3-Ketoglutaryl-[acp] methyl ester. Malonyl-[acp] methyl ester + Malonyl-[acyl-carrier protein] <=> 3-Ketoglutaryl-[acp] methyl ester + CO2 + Acyl-carrier protein (R10115, EC 2.3.1.179, 2.3.1.41). Catalysed by 3-oxoacyl-[acyl-carrier-protein] synthase I: fabB; 3-oxoacyl-[acyl-carrier-protein] synthase II: fabF.
3. 3-Ketoglutaryl-[acp] methyl ester <=> 3-Hydroxyglutaryl-[acp] methyl ester. 3-Ketoglutaryl-[acp] methyl ester + NADPH + H+ <=> 3-Hydroxyglutaryl-[acp] methyl ester + NADP+ (R10116, EC 1.1.1.100). Catalysed by 3-oxoacyl-[acyl-carrier protein] reductase: K5L94_10140.
4. 3-Hydroxyglutaryl-[acp] methyl ester <=> Enoylglutaryl-[acp] methyl ester. 3-Hydroxyglutaryl-[acp] methyl ester <=> Enoylglutaryl-[acp] methyl ester + H2O (R10117, EC 4.2.1.59). Catalysed by 3-hydroxyacyl-[acyl-carrier-protein] dehydratase: fabZ.
5. Enoylglutaryl-[acp] methyl ester <=> Glutaryl-[acp] methyl ester. Reaction R10118.
6. Glutaryl-[acp] methyl ester <=> 3-Ketopimeloyl-[acp] methyl ester. Glutaryl-[acp] methyl ester + Malonyl-[acyl-carrier protein] <=> 3-Ketopimeloyl-[acp] methyl ester + CO2 + Acyl-carrier protein (R10119, EC 2.3.1.179, 2.3.1.41). Catalysed by 3-oxoacyl-[acyl-carrier-protein] synthase I: fabB; 3-oxoacyl-[acyl-carrier-protein] synthase II: fabF.
7. 3-Ketopimeloyl-[acp] methyl ester <=> 3-Hydroxypimeloyl-[acp] methyl ester. 3-Ketopimeloyl-[acp] methyl ester + NADPH + H+ <=> 3-Hydroxypimeloyl-[acp] methyl ester + NADP+ (R10120, EC 1.1.1.100). Catalysed by 3-oxoacyl-[acyl-carrier protein] reductase: K5L94_10140.
8. 3-Hydroxypimeloyl-[acp] methyl ester <=> Enoylpimeloyl-[acp] methyl ester. 3-Hydroxypimeloyl-[acp] methyl ester <=> Enoylpimeloyl-[acp] methyl ester + H2O (R10121, EC 4.2.1.59). Catalysed by 3-hydroxyacyl-[acyl-carrier-protein] dehydratase: fabZ.
9. Enoylpimeloyl-[acp] methyl ester <=> Pimeloyl-[acyl-carrier protein] methyl ester. Reaction R10122.
10. Pimeloyl-[acyl-carrier protein] methyl ester <=> Pimeloyl-[acyl-carrier protein]. Pimeloyl-[acyl-carrier protein] methyl ester + H2O <=> Pimeloyl-[acyl-carrier protein] + Methanol (R09725, EC 3.1.1.85). Catalysed by pimeloyl-[acyl-carrier protein] methyl ester esterase: bioH (K5L94_20970).

## C5 isoprenoid biosynthesis, non-mevalonate pathway (module M00096, partly present)
1. D-Glyceraldehyde 3-phosphate + Pyruvate <=> 1-Deoxy-D-xylulose 5-phosphate. Pyruvate + D-Glyceraldehyde 3-phosphate <=> 1-Deoxy-D-xylulose 5-phosphate + CO2 (R05636, EC 2.2.1.7). Catalysed by 1-deoxy-D-xylulose-5-phosphate synthase: dxs (K5L94_15535).
2. 1-Deoxy-D-xylulose 5-phosphate <=> 2-C-Methyl-D-erythritol 4-phosphate. Reaction R05688.
3. 2-C-Methyl-D-erythritol 4-phosphate <=> 4-(Cytidine 5'-diphospho)-2-C-methyl-D-erythritol. 2-C-Methyl-D-erythritol 4-phosphate + CTP <=> 4-(Cytidine 5'-diphospho)-2-C-methyl-D-erythritol + Diphosphate (R05633, EC 2.7.7.60). Catalysed by 2-C-methyl-D-erythritol 4-phosphate cytidylyltransferase: ispD (K5L94_08880).
4. 4-(Cytidine 5'-diphospho)-2-C-methyl-D-erythritol <=> 2-Phospho-4-(cytidine 5'-diphospho)-2-C-methyl-D-erythritol. 4-(Cytidine 5'-diphospho)-2-C-methyl-D-erythritol + ATP <=> 2-Phospho-4-(cytidine 5'-diphospho)-2-C-methyl-D-erythritol + ADP (R05634, EC 2.7.1.148). Catalysed by 4-diphosphocytidyl-2-C-methyl-D-erythritol kinase: ispE (K5L94_03785).
5. 2-Phospho-4-(cytidine 5'-diphospho)-2-C-methyl-D-erythritol <=> 2-C-Methyl-D-erythritol 2,4-cyclodiphosphate. 2-Phospho-4-(cytidine 5'-diphospho)-2-C-methyl-D-erythritol <=> 2-C-Methyl-D-erythritol 2,4-cyclodiphosphate + CMP (R05637, EC 4.6.1.12). Catalysed by 2-C-methyl-D-erythritol 2,4-cyclodiphosphate synthase: ispF (K5L94_08885).
6. 2-C-Methyl-D-erythritol 2,4-cyclodiphosphate <=> 1-Hydroxy-2-methyl-2-butenyl 4-diphosphate. 2-C-Methyl-D-erythritol 2,4-cyclodiphosphate + 2 Reduced ferredoxin <=> 1-Hydroxy-2-methyl-2-butenyl 4-diphosphate + H2O + 2 Oxidized ferredoxin (R08689, EC 1.17.7.1). Catalysed by (E)-4-hydroxy-3-methylbut-2-enyl-diphosphate synthase: ispG (K5L94_09245). Alternatively: 1-Hydroxy-2-methyl-2-butenyl 4-diphosphate + H2O + Oxidized flavodoxin <=> 2-C-Methyl-D-erythritol 2,4-cyclodiphosphate + Reduced flavodoxin (R10859, EC 1.17.7.3). Catalysed by (E)-4-hydroxy-3-methylbut-2-enyl-diphosphate synthase: ispG.
7. 1-Hydroxy-2-methyl-2-butenyl 4-diphosphate <=> Isopentenyl diphosphate. 1-Hydroxy-2-methyl-2-butenyl 4-diphosphate + 2 Reduced ferredoxin + 2 H+ <=> Isopentenyl diphosphate + 2 Oxidized ferredoxin + H2O (R05884, EC 1.17.7.4). Catalysed by 4-hydroxy-3-methylbut-2-en-1-yl diphosphate reductase: ispH (K5L94_05885).
8. Isopentenyl diphosphate <=> Dimethylallyl diphosphate. Reaction R01123.

## Thiamine biosynthesis, prokaryotes, AIR (+ DXP/tyrosine) => TMP/TPP (module M00127, partly present)
1. Sulfur-carrier protein <=> Adenylyl-[sulfur-carrier protein]. Reaction R07459.
2. Adenylyl-[sulfur-carrier protein] <=> Thiocarboxy-[sulfur-carrier protein]. Reaction R07461.
3. New starting compound: L-Tyrosine <=> Iminoglycine. Reaction R10246.
4. 1-Deoxy-D-xylulose 5-phosphate + Iminoglycine + Thiocarboxy-[sulfur-carrier protein] <=> 2-[(2R,5Z)-2-Carboxy-4-methylthiazol-5(2H)-ylidene]ethyl phosphate. 1-Deoxy-D-xylulose 5-phosphate + Iminoglycine + Thiocarboxy-[sulfur-carrier protein] <=> 2-[(2R,5Z)-2-Carboxy-4-methylthiazol-5(2H)-ylidene]ethyl phosphate + Sulfur-carrier protein + 2 H2O (R10247, EC 2.8.1.10). Catalysed by thiazole synthase: K5L94_17700.
5. 2-[(2R,5Z)-2-Carboxy-4-methylthiazol-5(2H)-ylidene]ethyl phosphate <=> 2-(2-Carboxy-4-methylthiazol-5-yl)ethyl phosphate. Reaction R09977.
6. New starting compound: Aminoimidazole ribotide <=> 4-Amino-2-methyl-5-(phosphooxymethyl)pyrimidine. Aminoimidazole ribotide + S-Adenosyl-L-methionine <=> 4-Amino-2-methyl-5-(phosphooxymethyl)pyrimidine + 5'-Deoxyadenosine + L-Methionine + Formate + CO (R03472, EC 4.1.99.17). Catalysed by phosphomethylpyrimidine synthase: thiC (K5L94_18375).
7. 4-Amino-2-methyl-5-(phosphooxymethyl)pyrimidine <=> 4-Amino-5-hydroxymethyl-2-methylpyrimidine diphosphate. ATP + 4-Amino-2-methyl-5-(phosphooxymethyl)pyrimidine <=> ADP + 4-Amino-5-hydroxymethyl-2-methylpyrimidine diphosphate (R04509, EC 2.7.4.7). Catalysed by hydroxymethylpyrimidine/phosphomethylpyrimidine kinase: thiD (K5L94_09135).
8. 4-Amino-5-hydroxymethyl-2-methylpyrimidine diphosphate + 2-(2-Carboxy-4-methylthiazol-5-yl)ethyl phosphate <=> Thiamin monophosphate. 4-Amino-5-hydroxymethyl-2-methylpyrimidine diphosphate + 2-(2-Carboxy-4-methylthiazol-5-yl)ethyl phosphate <=> Thiamin monophosphate + Diphosphate + CO2 (R10712, EC 2.5.1.3). Catalysed by thiamine-phosphate pyrophosphorylase: thiE (K5L94_18185).
9. Thiamin monophosphate <=> Thiamin diphosphate. ATP + Thiamin monophosphate <=> ADP + Thiamin diphosphate (R00617, EC 2.7.4.16). Catalysed by thiamine-monophosphate kinase: thiL (K5L94_03050).

## Ubiquinone biosynthesis, prokaryotes, chorismate (+ polyprenyl-PP) => ubiquinol (module M00117, partly present)
1. Chorismate <=> 4-Hydroxybenzoate. Reaction R01302.
2. 4-Hydroxybenzoate + all-trans-Polyprenyl diphosphate <=> 4-Hydroxy-3-polyprenylbenzoate. all-trans-Polyprenyl diphosphate + 4-Hydroxybenzoate <=> 4-Hydroxy-3-polyprenylbenzoate + Diphosphate (R05000, EC 2.5.1.39). Catalysed by 4-hydroxybenzoate polyprenyltransferase: ubiA (K5L94_20840).
3. 4-Hydroxy-3-polyprenylbenzoate <=> 2-Polyprenylphenol. Reaction R04985.
4. 2-Polyprenylphenol <=> 2-Polyprenyl-6-hydroxyphenol. Reaction R08768.
5. 2-Polyprenyl-6-hydroxyphenol <=> 2-Polyprenyl-6-methoxyphenol. 2-Polyprenyl-6-hydroxyphenol + S-Adenosyl-L-methionine <=> 2-Polyprenyl-6-methoxyphenol + S-Adenosyl-L-homocysteine (R08769, EC 2.1.1.222). Catalysed by 2-polyprenyl-6-hydroxyphenyl methylase / 3-demethylubiquinone-9 3-methyltransferase: ubiG (K5L94_15335).
6. 2-Polyprenyl-6-methoxyphenol <=> 2-Methoxy-6-all-trans-polyprenyl-1,4-benzoquinol. 2-Polyprenyl-6-methoxyphenol + Oxygen <=> 2-Methoxy-6-all-trans-polyprenyl-1,4-benzoquinol + H2O (R12658, EC 1.14.13.-). Catalysed by 2-octaprenyl-6-methoxyphenol hydroxylase: ubiH (K5L94_03545).
7. 2-Methoxy-6-all-trans-polyprenyl-1,4-benzoquinol <=> 5-Methoxy-2-methyl-3-(all-trans-polyprenyl)benzene-1,4-diol. S-Adenosyl-L-methionine + 2-Methoxy-6-all-trans-polyprenyl-1,4-benzoquinol <=> S-Adenosyl-L-homocysteine + 5-Methoxy-2-methyl-3-(all-trans-polyprenyl)benzene-1,4-diol (R09737, EC 2.1.1.201). Catalysed by demethylmenaquinone methyltransferase / 2-methoxy-6-polyprenyl-1,4-benzoquinol methylase: ubiE (K5L94_19095).
8. 5-Methoxy-2-methyl-3-(all-trans-polyprenyl)benzene-1,4-diol <=> 3-Demethylubiquinol. Reaction R12067.
9. 3-Demethylubiquinol <=> Ubiquinol. S-Adenosyl-L-methionine + 3-Demethylubiquinol <=> S-Adenosyl-L-homocysteine + Ubiquinol (R12657, EC 2.1.1.64). Catalysed by 2-polyprenyl-6-hydroxyphenyl methylase / 3-demethylubiquinone-9 3-methyltransferase: ubiG.

## Threonine biosynthesis, aspartate => homoserine => threonine (module M00018, partly present)
1. L-Aspartate <=> 4-Phospho-L-aspartate. Reaction R00480 (thrA), as in step 1 of module M00016.
2. 4-Phospho-L-aspartate <=> L-Aspartate 4-semialdehyde. Reaction R02291 (K5L94_15965), as in step 2 of module M00016.
3. L-Aspartate 4-semialdehyde <=> L-Homoserine. L-Homoserine + NAD+ <=> L-Aspartate 4-semialdehyde + NADH + H+ (R01773, EC 1.1.1.3). Catalysed by bifunctional aspartokinase / homoserine dehydrogenase 1: thrA. Alternatively: L-Homoserine + NADP+ <=> L-Aspartate 4-semialdehyde + NADPH + H+ (R01775, EC 1.1.1.3). Catalysed by bifunctional aspartokinase / homoserine dehydrogenase 1: thrA.
4. L-Homoserine <=> O-Phospho-L-homoserine. Reaction R01771.
5. O-Phospho-L-homoserine <=> L-Threonine. O-Phospho-L-homoserine + H2O <=> L-Threonine + Orthophosphate (R01466, EC 4.2.3.1). Catalysed by threonine synthase: thrC (K5L94_10385).

## Deoxyribonucleotide biosynthesis, ADP/GDP/CDP/UDP => dATP/dGTP/dCTP/dUTP (module M00053, partly present)
1. ADP <=> dADP. Reaction R02017.
2. dADP <=> dATP. ATP + dADP <=> ADP + dATP (R01137, EC 2.7.4.6). Catalysed by nucleoside-diphosphate kinase: ndk.
3. New starting compound: GDP <=> dGDP. Reaction R02019.
4. dGDP <=> dGTP. ATP + dGDP <=> ADP + dGTP (R01857, EC 2.7.4.6). Catalysed by nucleoside-diphosphate kinase: ndk.
5. New starting compound: CDP <=> dCDP. Reaction R02024.
6. dCDP <=> dCTP. ATP + dCDP <=> ADP + dCTP (R02326, EC 2.7.4.6). Catalysed by nucleoside-diphosphate kinase: ndk.
7. New starting compound: UDP <=> dUDP. Reaction R02018.
8. dUDP <=> dUTP. Reaction R02331 (ndk), as in step 2 of module M00938.

## Pyridoxal phosphate biosynthesis, erythrose-4P => pyridoxal-P (module M00124, partly present)
1. D-Erythrose 4-phosphate <=> 4-Phospho-D-erythronate. Reaction R01825.
2. 4-Phospho-D-erythronate <=> 2-Oxo-3-hydroxy-4-phosphobutanoate. Reaction R04210.
